Fatty acid synthesis in an organism or community that the file does not name
Subsystem of Saccharomyces (27410/group-assignment-2021-Group-69420-lycopene-production-in-S.cerevisiae), a genome-scale metabolic model of an organism or community that the file does not name. It holds 9 reactions and 3 genes.
The model file names no subsystems; reactions are grouped by the subsystem or pathway that their identifiers have in BiGG, VMH, KEGG or MetaCyc, so a group may be only a fragment of its pathway.

1. Fatty acid biosynthesis (n-C10:0)
   Acetoacetyl-ACP + 11 H+ + 3 Malonyl-[acyl-carrier protein] + 8 NADPH => 3 Acyl carrier protein + 3 CO2 + Decanoyl-ACP (n-C10:0ACP) + 4 H2O + 8 NADP+  (cytosol)
   Genes: NP_012683.4 or (NP_010169.1 and NP_012683.4)

2. Fatty acid biosynthesis (n-C12:0)
   Decanoyl-ACP (n-C10:0ACP) + 3 H+ + Malonyl-[acyl-carrier protein] + 2 NADPH => Acyl carrier protein + CO2 + Dodecanoyl-ACP (n-C12:0ACP) + H2O + 2 NADP+  (cytosol)
   Genes: NP_012683.4 or (NP_010169.1 and NP_012683.4)

3. Fatty acid biosynthesis (n-C14:0)
   Dodecanoyl-ACP (n-C12:0ACP) + 3 H+ + Malonyl-[acyl-carrier protein] + 2 NADPH => Acyl carrier protein + CO2 + H2O + Myristoyl-ACP (n-C14:0ACP) + 2 NADP+  (cytosol)
   Genes: NP_012683.4 or (NP_010169.1 and NP_012683.4)

4. Fatty acid biosynthesis (n-C16:0)
   3 H+ + Malonyl-[acyl-carrier protein] + Myristoyl-ACP (n-C14:0ACP) + 2 NADPH => Acyl carrier protein + CO2 + H2O + 2 NADP+ + Palmitoyl-ACP (n-C16:0ACP)  (cytosol)
   Genes: NP_012683.4 or (NP_010169.1 and NP_012683.4)

5. Fatty acid biosynthesis (n-C18:0)
   3 H+ + Malonyl-[acyl-carrier protein] + 2 NADPH + Palmitoyl-ACP (n-C16:0ACP) => Acyl carrier protein + CO2 + H2O + 2 NADP+ + Octadecanoyl-ACP (n-C18:0ACP)  (cytosol)
   Genes: NP_012683.4 or (NP_010169.1 and NP_012683.4)

6. Fatty acid biosynthesis (n-C16:1)
   2 H+ + Malonyl-[acyl-carrier protein] + Myristoyl-ACP (n-C14:0ACP) + NADPH => Acyl carrier protein + CO2 + H2O + Cis-hexadec-9-enoyl-[acyl-carrier protein] (n-C16:1) + NADP+  (cytosol)
   Genes: NP_012683.4 or (NP_010169.1 and NP_012683.4)

7. B-ketoacyl synthetase (octadecanoate), EC 2.3.1.41
   Acetyl-CoA + 23 H+ + 8 Malonyl-CoA + 16 NADPH => 8 CO2 + 9 CoA + 7 H2O + 16 NADP+ + Octadecanoate (n-C18:0)  (cytosol)
   Genes: NP_009717.1

8. B-ketoacyl synthetase (n-C18:1)
   Acetyl-CoA + 22 H+ + 8 Malonyl-CoA + 15 NADPH => 8 CO2 + 9 CoA + 7 H2O + 15 NADP+ + Octadecenoate (n-C18:1)  (cytosol)
   Genes: NP_009717.1

9. B-ketoacyl synthetase (n-C16:1)
   Acetyl-CoA + 19 H+ + 7 Malonyl-CoA + 13 NADPH => 7 CO2 + 8 CoA + 6 H2O + Hexadecenoate (n-C16:1) + 13 NADP+  (cytosol)
   Genes: NP_009717.1